Pentose and glucuronate interconversions in an organism or community that the file does not name
Subsystem of Unknown_SEED_model (felipeg210303/B.-subtilis-FBA), a genome-scale metabolic model of an organism or community that the file does not name. It holds 20 reactions and 23 genes.
The model file names no subsystems; reactions are grouped by the subsystem or pathway that their identifiers have in BiGG, VMH, KEGG or MetaCyc, so a group may be only a fragment of its pathway.

1. D-mannonate hydro-lyase, EC 4.2.1.8
   D-Mannonate -> H2O + 2-keto-3-deoxygluconate  (cytosol)
   Genes: peg.1235

2. 2-Dehydro-3-deoxy-D-gluconate:NAD+ 5-oxidoreductase, EC 1.1.1.125
   NAD + 2-keto-3-deoxygluconate <-> NADH + H+ + 2,5-Diketo-3-deoxy-D-gluconate  (cytosol)
   Genes: peg.2219

3. 5-Dehydro-4-deoxy-D-glucuronate ketol-isomerase, EC 5.3.1.17
   5-Dehydro-4-deoxy-D-glucuronate <-> 2,5-Diketo-3-deoxy-D-gluconate  (cytosol)
   Genes: peg.2218

4. D-Altronate:NAD+ 3-oxidoreductase, EC 1.1.1.58
   NAD + D-Altronate <-> NADH + H+ + D-Tagaturonate  (cytosol)
   Genes: peg.1239

5. D-Galacturonate ketol-isomerase, EC 5.3.1.12
   D-Galacturonate <-> D-Tagaturonate  (cytosol)
   Genes: peg.1231

6. D-Mannonate:NAD+ 5-oxidoreductase, EC 1.1.1.57
   NAD + D-Mannonate <-> NADH + H+ + D-Fructuronate  (cytosol)
   Genes: peg.1236

7. D-Glucuronate ketol-isomerase, EC 5.3.1.12
   Glucuronate <-> D-Fructuronate  (cytosol)
   Genes: peg.1231

8. ATP:L-rhamnulose 1-phosphotransferase, EC 2.7.1.5
   ATP + L-Lyxulose <-> ADP + L-Xylulose 1-phosphate  (cytosol)
   Genes: peg.3123

9. L-Arabitol:NAD+ 1-oxidoreductase, EC 1.1.1.21
   NAD + L-Lyxitol <-> NADH + H+ + L-Arabinose  (cytosol)
   Genes: GROWMATCH

10. L-Arabinose ketol-isomerase, EC 5.3.1.4
   L-Arabinose <-> L-Ribulose  (cytosol)
   Genes: peg.2883

11. ATP:L-ribulose 5-phosphotransferase, EC 2.7.1.16
   ATP + L-Ribulose <-> ADP + L-ribulose-5-phosphate  (cytosol)
   Genes: peg.2882

12. L-ribulose-5-phosphate 4-epimerase, EC 5.1.3.4
   L-ribulose-5-phosphate <-> D-Xylulose5-phosphate  (cytosol)
   Genes: peg.2881

13. ATP:D-xylulose 5-phosphotransferase, EC 2.7.1.17
   ATP + D-Lyxulose <-> ADP + D-Xylulose5-phosphate  (cytosol)
   Genes: peg.1765

14. D-Altronate hydro-lyase, EC 4.2.1.7
   D-Altronate -> H2O + 2-keto-3-deoxygluconate  (cytosol)
   Genes: peg.1240

15. ATP:D-ribulose 5-phosphotransferase, EC 2.7.1.16
   ATP + D-Ribulose <-> ADP + D-Ribulose5-phosphate  (cytosol)
   Genes: peg.2882

16. D-Xylose ketol-isomerase, EC 5.3.1.5
   Xylose <-> D-Lyxulose  (cytosol)
   Genes: peg.1764

17. D-Lyxose ketol-isomerase, EC 5.3.1.15
   D-Lyxulose <-> D-Lyxose  (cytosol)
   Genes: peg.420

18. UTP:alpha-D-glucose-1-phosphate uridylyltransferase, EC 2.7.7.9
   UTP + Glucose-1-phosphate <-> PPi + UDP-glucose  (cytosol)
   Genes: (peg.1821) or (peg.3088) or (peg.3576) or (peg.3573)

19. UDPglucose:NAD+ oxidoreductase, EC 1.1.1.22
   H2O + 2 NAD + UDP-glucose <-> 2 NADH + 3 H+ + UDPglucuronate  (cytosol)
   Genes: (peg.3564) or (peg.3089) or (peg.3630)

20. 2,5-dioxopentanoate:NADP+ 5-oxidoreductase, EC 1.2.1.26
   H2O + NADP + 2,5-Dioxopentanoate <-> NADPH + 2-Oxoglutarate + 2 H+  (cytosol)
   Genes: peg.248